# Ribosome - Pseudomonas aeruginosa PA38182
KEGG pathway paeu03010
Organism: Pseudomonas aeruginosa PA38182 (Prokaryotes > Bacteria > other Gammaproteobacteria > Pseudomonas)
Genes are placed on KEGG's reference pathway by orthology. The organism may not use every step.
Only part of this genome's gene assignments is listed here.
Class: Genetic Information Processing > Translation

[Genes]
rplA (BN889_04752): large subunit ribosomal protein L1 [K02863]
rplJ (BN889_04751): large subunit ribosomal protein L10 [K02864]
rplK (BN889_04753): large subunit ribosomal protein L11 [K02867]
rplM (BN889_04928): large subunit ribosomal protein L13 [K02871]
rplN (BN889_04728): large subunit ribosomal protein L14 [K02874]
rplO (BN889_04719): large subunit ribosomal protein L15 [K02876]
rplP (BN889_04731): large subunit ribosomal protein L16 [K02878]
rplQ (BN889_04712): large subunit ribosomal protein L17 [K02879]
rplR (BN889_04722): large subunit ribosomal protein L18 [K02881]
rplS (BN889_04138): large subunit ribosomal protein L19 [K02884]
rplT (BN889_03030): large subunit ribosomal protein L20 [K02887]
rplU (BN889_05078): large subunit ribosomal protein L21 [K02888]
rplV (BN889_04733): large subunit ribosomal protein L22 [K02890]
rplW (BN889_04736): large subunit ribosomal protein L23 [K02892]
rplX (BN889_04727): large subunit ribosomal protein L24 [K02895]
BN889_05203: 50S ribosomal protein L25/general stress protein Ctc [K02897]
rpmA (BN889_05077): large subunit ribosomal protein L27 [K02899]
rpmB (BN889_05895): large subunit ribosomal protein L28 [K02902]
rpmC (BN889_04730): large subunit ribosomal protein L29 [K02904]
rplC (BN889_04738): large subunit ribosomal protein L3 [K02906]
rpmE2 (BN889_03986): large subunit ribosomal protein L31 [K02909]
rpmE (BN889_05607): large subunit ribosomal protein L31 [K02909]
rpmF (BN889_03319): large subunit ribosomal protein L32 [K02911]
rpmG (BN889_05894): large subunit ribosomal protein L33 [K02913]
rpmH (BN889_00025): large subunit ribosomal protein L34 [K02914]
rpmI (BN889_03031): large subunit ribosomal protein L35 [K02916]
rpmJ_1 (BN889_03985): large subunit ribosomal protein L36 [K02919]
rpmJ_2 (BN889_04717): large subunit ribosomal protein L36 [K02919]
rplD (BN889_04737): large subunit ribosomal protein L4 [K02926]
rplE (BN889_04726): large subunit ribosomal protein L5 [K02931]
rplF (BN889_04723): large subunit ribosomal protein L6 [K02933]
rplL (BN889_04750): large subunit ribosomal protein L7/L12 [K02935]
rplI (BN889_05469): large subunit ribosomal protein L9 [K02939]
rpsA_2 (BN889_03512): small subunit ribosomal protein S1 [K02945]
rpsJ (BN889_04739): small subunit ribosomal protein S10 [K02946]
rpsK (BN889_04715): small subunit ribosomal protein S11 [K02948]
rpsL (BN889_04743): small subunit ribosomal protein S12 [K02950]
rpsM (BN889_04716): small subunit ribosomal protein S13 [K02952]
rpsN (BN889_04725): small subunit ribosomal protein S14 [K02954]
rpsO (BN889_05278): small subunit ribosomal protein S15 [K02956]
rpsP (BN889_04141): small subunit ribosomal protein S16 [K02959]
rpsQ (BN889_04729): small subunit ribosomal protein S17 [K02961]
rpsR (BN889_05471): small subunit ribosomal protein S18 [K02963]
rpsS (BN889_04734): small subunit ribosomal protein S19 [K02965]
rpsB (BN889_04047): small subunit ribosomal protein S2 [K02967]
BN889_05073: 30S ribosomal protein S20 [K02968]
rpsU (BN889_00671): small subunit ribosomal protein S21 [K02970]
rpsC (BN889_04732): small subunit ribosomal protein S3 [K02982]
rpsD (BN889_04714): small subunit ribosomal protein S4 [K02986]
rpsE (BN889_04721): small subunit ribosomal protein S5 [K02988]
rpsF (BN889_05472): small subunit ribosomal protein S6 [K02990]
rpsH (BN889_04724): small subunit ribosomal protein S8 [K02994]
rpsI (BN889_04927): small subunit ribosomal protein S9 [K02996]
